Pathway: Pantothenate and CoA biosynthesis - Haloplanus rubicundus CBA1113
KEGG pathway haj00770
Organism: Haloplanus rubicundus CBA1113 (Prokaryotes > Archaea > Methanobacteriota > Haloplanus)
The steps and any description are KEGG's general ones. This genome's genes are matched to them by orthology.
Class: Metabolism > Metabolism of cofactors and vitamins

## Coenzyme A biosynthesis, archaea, 2-oxoisovalerate => 4-phosphopantoate => CoA (module M00914, complete in this genome)
(1) 3-Methyl-2-oxobutanoic acid => 2-Dehydropantoate. 5,10-Methylenetetrahydrofolate + 3-Methyl-2-oxobutanoic acid + H2O <=> Tetrahydrofolate + 2-Dehydropantoate (R01226, EC 2.1.2.11). Catalysed by 3-methyl-2-oxobutanoate hydroxymethyltransferase: panB (DU500_10580).
(2) 2-Dehydropantoate <=> (R)-Pantoate. (R)-Pantoate + NADP+ <=> 2-Dehydropantoate + NADPH + H+ (R02472, EC 1.1.1.169). Catalysed by 2-dehydropantoate 2-reductase: DU500_00550, DU500_10585.
(3) (R)-Pantoate => (R)-4-Phosphopantoate. ATP + (R)-Pantoate <=> ADP + (R)-4-Phosphopantoate (R09378, EC 2.7.1.169). Catalysed by pantoate kinase: DU500_07090.
(4) (R)-4-Phosphopantoate => D-4'-Phosphopantothenate. ATP + (R)-4-Phosphopantoate + beta-Alanine <=> AMP + Diphosphate + D-4'-Phosphopantothenate (R09379, EC 6.3.2.36). Catalysed by 4-phosphopantoate---beta-alanine ligase: DU500_07095.
(5) D-4'-Phosphopantothenate => (R)-4'-Phosphopantothenoyl-L-cysteine. CTP + D-4'-Phosphopantothenate + L-Cysteine <=> CMP + Diphosphate + (R)-4'-Phosphopantothenoyl-L-cysteine (R04231, EC 6.3.2.5). Catalysed by phosphopantothenoylcysteine decarboxylase / phosphopantothenate---cysteine ligase: coaBC (DU500_11905).
(6) (R)-4'-Phosphopantothenoyl-L-cysteine => Pantetheine 4'-phosphate. (R)-4'-Phosphopantothenoyl-L-cysteine <=> Pantetheine 4'-phosphate + CO2 (R03269, EC 4.1.1.36). Catalysed by phosphopantothenoylcysteine decarboxylase / phosphopantothenate---cysteine ligase: coaBC.
(7) Pantetheine 4'-phosphate <=> Dephospho-CoA. ATP + Pantetheine 4'-phosphate <=> Diphosphate + Dephospho-CoA (R03035, EC 2.7.7.3). Catalysed by pantetheine-phosphate adenylyltransferase: DU500_11390, DU500_14675.
(8) Dephospho-CoA => CoA. GTP + Dephospho-CoA <=> GDP + CoA (R12608, EC 2.7.1.237). Catalysed by GTP-dependent dephospho-CoA kinase: DU500_03940.

## Further reactions
L-Valine <=> 3-Methyl-2-oxobutanoic acid. L-Valine + 2-Oxoglutarate <=> 3-Methyl-2-oxobutanoic acid + L-Glutamate (R01214, EC 2.6.1.42). Catalysed by branched-chain amino acid aminotransferase: DU500_05355, DU500_09680, DU500_16970.
3-Aminopropanal => beta-Alanine. 3-Aminopropanal + NAD+ + H2O <=> beta-Alanine + NADH + H+ (R00904, EC 1.2.1.3). Catalysed by aldehyde dehydrogenase (NAD+): DU500_09720.
Pyruvate => (S)-2-Acetolactate. (S)-2-Acetolactate + CO2 <=> 2 Pyruvate (R00226, EC 2.2.1.6). Catalysed by acetolactate synthase I/II/III large subunit: DU500_01500, DU500_05310, ilvB (DU500_06035), ilvB (DU500_13665); acetolactate synthase I/III small subunit: DU500_13660.
(S)-2-Acetolactate => (R)-2,3-Dihydroxy-3-methylbutanoate. (R)-2,3-Dihydroxy-3-methylbutanoate + NADP+ <=> (S)-2-Acetolactate + NADPH + H+ (R04439, EC 1.1.1.86). Catalysed by ketol-acid reductoisomerase: DU500_13655.
(R)-2,3-Dihydroxy-3-methylbutanoate => 3-Methyl-2-oxobutanoic acid. (R)-2,3-Dihydroxy-3-methylbutanoate <=> 3-Methyl-2-oxobutanoic acid + H2O (R04441, EC 4.2.1.9). Catalysed by dihydroxy-acid dehydratase: ilvD (DU500_16850).
5,6-Dihydrouracil => 3-Ureidopropionate. 5,6-Dihydrouracil + H2O <=> 3-Ureidopropionate (R02269, EC 3.5.2.2). Catalysed by dihydropyrimidinase: DU500_08190.
3-Ureidopropionate => beta-Alanine. 3-Ureidopropionate + H2O <=> beta-Alanine + CO2 + Ammonia (R00905, EC 3.5.1.6). Catalysed by beta-ureidopropionase / N-carbamoyl-L-amino-acid hydrolase: DU500_06380, DU500_08180.

## Modules complete in this genome
Valine/isoleucine biosynthesis, pyruvate => valine / 2-oxobutanoate => isoleucine (M00019)
Coenzyme A biosynthesis, archaea, 2-oxoisovalerate => 4-phosphopantoate => CoA (M00914)
